Transport, extracellular in Staphylococcus aureus subsp aureus CIG1150 (part 1 of 2)
Subsystem of AGORA2 Staphylococcus aureus subsp aureus CIG1150, a genome-scale metabolic model of Staphylococcus aureus subsp aureus CIG1150, version 2.01. It holds 180 reactions and 141 genes.

- 2-Oxobutanoate [extracellular space] + H+ [extracellular space] <=> 2-Oxobutanoate [cytosol] + H+ [cytosol]. 2-Oxobutanoate transport via proton symport, reversible, no gene assigned.
- Acetaldehyde [extracellular space] <=> Acetaldehyde [cytosol]. Acetaldehyde Reversible Transport, no gene assigned. MetaNetX MNXR95212.
- N-acetyl-D-glucosamine [extracellular space] + Phosphoenolpyruvate [cytosol] => N-acetyl-D-glucosamine 6-phosphate(2-) [cytosol] + Pyruvate [cytosol]. N-Acetyl-D-glucosamine transport via PEP:Pyr PTS (EC 2.7.1.69), encoded by DH49_RS12150 and unknown gene and (DH49_RS08275 or DH49_RS15245) and (DH49_RS15245 or DH49_RS08275). MetaNetX MNXR81468.
- N-acetylneuraminate [extracellular space] + ATP [cytosol] + H2O [cytosol] => N-acetylneuraminate [cytosol] + ADP [cytosol] + H+ [cytosol] + phosphate [cytosol]. N-acetylneuraminic acid uptake via ABC transporter, no gene assigned.
- (R)-Acetoin [extracellular space] <=> (R)-Acetoin [cytosol]. R acetoin diffusion, no gene assigned.
- Acetate [extracellular space] <=> Acetate [cytosol]. acetate transporter, no gene assigned.
- Adenosine [extracellular space] + H+ [extracellular space] <=> Adenosine [cytosol] + H+ [cytosol]. Adenosine Transport Cnt3, encoded by DH49_RS09580. MetaNetX MNXR491.
- 2-Oxoglutarate [extracellular space] + H+ [extracellular space] <=> 2-Oxoglutarate [cytosol] + H+ [cytosol]. 2-oxoglutarate reversible transport via symport, encoded by DH49_RS07055. MetaNetX MNXR599.
- L-alanyl-L-aspartate [extracellular space] + ATP [cytosol] + H2O [cytosol] => ADP [cytosol] + L-alanyl-L-aspartate [cytosol] + H+ [cytosol] + phosphate [cytosol]. L-alanyl-L-aspartate transport via ABC system, encoded by (DH49_RS11705 or DH49_RS11725) or (DH49_RS11735 or DH49_RS11695) or (DH49_RS11700 or DH49_RS11720) or DH49_RS05965 or (DH49_RS11715 or DH49_RS08135 or DH49_RS11710). MetaNetX MNXR66728.
- L-alanyl-L-glutamine [extracellular space] + ATP [cytosol] + H2O [cytosol] => ADP [cytosol] + L-alanyl-L-glutamine [cytosol] + H+ [cytosol] + phosphate [cytosol]. L-alanyl-L-glutamine transport via ABC system, encoded by (DH49_RS11705 or DH49_RS11725) or (DH49_RS11695 or DH49_RS11735) or (DH49_RS11720 or DH49_RS11700) or DH49_RS05965 or (DH49_RS08135 or DH49_RS11715 or DH49_RS11710). MetaNetX MNXR66733.
- L-alanyl-L-glutamate [extracellular space] + ATP [cytosol] + H2O [cytosol] => ADP [cytosol] + L-alanyl-L-glutamate [cytosol] + H+ [cytosol] + phosphate [cytosol]. L-alanyl-L-glutamate transport via ABC system, encoded by (DH49_RS11705 or DH49_RS11725) or (DH49_RS11695 or DH49_RS11735) or (DH49_RS11700 or DH49_RS11720) or DH49_RS05965 or (DH49_RS11710 or DH49_RS08135 or DH49_RS11715). MetaNetX MNXR27782.
- L-alanylglycine [extracellular space] + ATP [cytosol] + H2O [cytosol] => ADP [cytosol] + L-alanylglycine [cytosol] + H+ [cytosol] + phosphate [cytosol]. L-alanylglycine transport via ABC system, encoded by (DH49_RS11705 or DH49_RS11725) or (DH49_RS11695 or DH49_RS11735) or (DH49_RS11700 or DH49_RS11720) or DH49_RS05965 or (DH49_RS11715 or DH49_RS08135 or DH49_RS11710). MetaNetX MNXR66734.
- L-alanyl-L-histidine [extracellular space] + ATP [cytosol] + H2O [cytosol] => ADP [cytosol] + L-alanyl-L-histidine [cytosol] + H+ [cytosol] + phosphate [cytosol]. L-alanyl-L-histidine transport via ABC system, encoded by (DH49_RS11705 or DH49_RS11725) or (DH49_RS11695 or DH49_RS11735) or (DH49_RS11720 or DH49_RS11700) or DH49_RS05965 or (DH49_RS08135 or DH49_RS11715 or DH49_RS11710). MetaNetX MNXR66735.
- L-alanyl-L-leucine [extracellular space] + ATP [cytosol] + H2O [cytosol] => ADP [cytosol] + L-alanyl-L-leucine [cytosol] + H+ [cytosol] + phosphate [cytosol]. L-alanyl-L-leucine transport via ABC system, encoded by (DH49_RS11725 or DH49_RS11705) or (DH49_RS11695 or DH49_RS11735) or (DH49_RS11720 or DH49_RS11700) or DH49_RS05965 or (DH49_RS11710 or DH49_RS08135 or DH49_RS11715). MetaNetX MNXR66736.
- L-alanine [extracellular space] <=> L-alanine [cytosol]. Transport of Alanine via Pat4, encoded by 931444.3.305.peg or 931444.3.2194.peg.
- L-alanyl-L-threonine [extracellular space] + ATP [cytosol] + H2O [cytosol] => ADP [cytosol] + L-alanyl-L-threonine [cytosol] + H+ [cytosol] + phosphate [cytosol]. L-alanyl-L-threonine transport via ABC system, encoded by (DH49_RS11725 or DH49_RS11705) or (DH49_RS11735 or DH49_RS11695) or (DH49_RS11700 or DH49_RS11720) or DH49_RS05965 or (DH49_RS11715 or DH49_RS08135 or DH49_RS11710). MetaNetX MNXR79909.
- L-alanine [extracellular space] + H+ [extracellular space] => L-alanine [cytosol] + H+ [cytosol]. L-alanine transport in via proton symport, encoded by DH49_RS13505.
- L-alanine [extracellular space] + Sodium [extracellular space] => L-alanine [cytosol] + Sodium [cytosol]. Alanine-Sodium Symporter, encoded by DH49_RS11820. MetaNetX MNXR95692.
- Arbutin [extracellular space] + Phosphoenolpyruvate [cytosol] => Arbutin 6-phosphate [cytosol] + Pyruvate [cytosol]. arbutin transport via PEP:Pyr PTS, encoded by unknown genes and DH49_RS12150 and unknown genes. MetaNetX MNXR27756.
- L-arabinose [extracellular space] + ATP [cytosol] + H2O [cytosol] => ADP [cytosol] + L-arabinose [cytosol] + H+ [cytosol] + phosphate [cytosol]. L-arabinose transport via ABC system (EC 3.6.3.17), encoded by DH49_RS08020. MetaNetX MNXR774.
- L-arginine [extracellular space] + ATP [cytosol] + H2O [cytosol] => ADP [cytosol] + L-arginine [cytosol] + H+ [cytosol] + phosphate [cytosol]. L-arginine transport via ABC system (EC 3.6.3.21), encoded by 931444.3.2451_30.peg. MetaNetX MNXR785.
- L-arginine [extracellular space] + Ornithine [cytosol] <=> L-arginine [cytosol] + Ornithine [extracellular space]. Y+Lat2 Utilized Transport, encoded by 931444.3.1674.peg or 931444.3.495.peg. MetaNetX MNXR30738.
- Arsenobetaine [extracellular space] + ATP [cytosol] + H2O [cytosol] => ADP [cytosol] + Arsenobetaine [cytosol] + H+ [cytosol] + phosphate [cytosol]. arsenobetaine transport in via ABC system, encoded by unknown gene and DH49_RS10565 and unknown gene. MetaNetX MNXR79898.
- Arsenobetaine [extracellular space] + H+ [extracellular space] <=> Arsenobetaine [cytosol] + H+ [cytosol]. arsenobetaine transport in via proton symport, encoded by DH49_RS04610 or DH49_RS13470. MetaNetX MNXR79899.
- arsenite [extracellular space] <=> arsenite [cytosol]. arsenite transport via diffusion, encoded by DH49_RS15465. MetaNetX MNXR854.
- arsenate [extracellular space] <=> arsenate [cytosol]. Arsenate transport via permease, encoded by DH49_RS15465. MetaNetX MNXR66725.
- L-aspartate [extracellular space] + H+ [extracellular space] <=> L-aspartate [cytosol] + H+ [cytosol]. L-aspartate reversible transport via proton symport, encoded by DH49_RS05565. MetaNetX MNXR873.
- ATP [cytosol] + Biotin [extracellular space] + H2O [cytosol] => ADP [cytosol] + Biotin [cytosol] + H+ [cytosol] + phosphate [cytosol]. Biotin transport via ABC system, no gene assigned. MetaNetX MNXR27598.
- Benzamide [extracellular space] + H+ [extracellular space] <=> Benzamide [cytosol] + H+ [cytosol]. Benzamide transport via proton symport, no gene assigned.
- benzoate [cytosol] => benzoate [extracellular space]. beta-glucuronidase reaction product export Benzoate, no gene assigned.
- calcium(2+) [extracellular space] + H+ [cytosol] => calcium(2+) [cytosol] + H+ [extracellular space]. Calcium transport via proton antiport, irreversible, no gene assigned. MetaNetX MNXR1036.
- ATP [cytosol] + Cadmium [cytosol] + H2O [cytosol] => ADP [cytosol] + Cadmium [extracellular space] + H+ [cytosol] + phosphate [cytosol]. cadmium transport out via ABC system (EC 3.6.3.3, 3.6.3.46), encoded by DH49_RS06385. MetaNetX MNXR19981.
- ATP [cytosol] + L-cysteinylglycine [extracellular space] + H2O [cytosol] => ADP [cytosol] + L-cysteinylglycine [cytosol] + H+ [cytosol] + phosphate [cytosol]. L-cysteinylglycine transport via ABC system, encoded by (DH49_RS11705 or DH49_RS11725) or (DH49_RS11735 or DH49_RS11695) or (DH49_RS11700 or DH49_RS11720) or DH49_RS05965 or (DH49_RS11710 or DH49_RS08135 or DH49_RS11715). MetaNetX MNXR1130.
- ATP [cytosol] + Choline [extracellular space] + H2O [cytosol] => ADP [cytosol] + Choline [cytosol] + H+ [cytosol] + phosphate [cytosol]. choline transport via ABC system, encoded by (DH49_RS05875 and DH49_RS05870 and DH49_RS05865 and DH49_RS05860) or DH49_RS10570. MetaNetX MNXR1145.
- Choline [extracellular space] + H+ [extracellular space] <=> Choline [cytosol] + H+ [cytosol]. choline transport via proton symport, reversible, encoded by DH49_RS06665. MetaNetX MNXR1146.
- ATP [cytosol] + Choline sulfate [extracellular space] + H2O [cytosol] => ADP [cytosol] + Choline sulfate [cytosol] + H+ [cytosol] + phosphate [cytosol]. Choline ABC transport, encoded by DH49_RS05875 and DH49_RS05870 and DH49_RS05860 and DH49_RS05865. MetaNetX MNXR1157.
- CO2 [extracellular space] <=> CO2 [cytosol]. CO2 Transporter via Diffusion, no gene assigned. MetaNetX MNXR96810.
- Co2+ [cytosol] <=> Co2+ [extracellular space]. cobalt transport in/out via permease (no H+), encoded by DH49_RS05535 or DH49_RS05380. MetaNetX MNXR82021.
- ATP [cytosol] + L-Carnitine [extracellular space] + H2O [cytosol] => ADP [cytosol] + L-Carnitine [cytosol] + H+ [cytosol] + phosphate [cytosol]. L-carnitine transport via ABC system, encoded by DH49_RS05875 and DH49_RS05865 and DH49_RS05860 and DH49_RS05870. MetaNetX MNXR93923.
- ATP [cytosol] + crotonobetaine [extracellular space] + H2O [cytosol] => ADP [cytosol] + crotonobetaine [cytosol] + H+ [cytosol] + phosphate [cytosol]. Crotono-betaine ABC transport, encoded by unknown gene and DH49_RS10565 and unknown gene. MetaNetX MNXR1315.
- ATP [cytosol] + L-cysteine [extracellular space] + H2O [cytosol] => ADP [cytosol] + L-cysteine [cytosol] + H+ [cytosol] + phosphate [cytosol]. L-cysteine transport via ABC system (EC 3.6.3.21), encoded by DH49_RS05710. MetaNetX MNXR1366.
- Cytidine [extracellular space] + H+ [extracellular space] => Cytidine [cytosol] + H+ [cytosol]. cytidine transport in via proton symport, encoded by DH49_RS09580. MetaNetX MNXR97044.
- Cytidine [extracellular space] + Sodium [extracellular space] => Cytidine [cytosol] + Sodium [cytosol]. Cytidine Transport in via Sodium Symport, encoded by DH49_RS08515. MetaNetX MNXR97045.
- Diacetyl [cytosol] + H+ [extracellular space] => Diacetyl [extracellular space] + H+ [cytosol]. diacetyl transport out via proton antiport, no gene assigned.
- 2-deoxyadenosine [extracellular space] + H+ [extracellular space] <=> 2-deoxyadenosine [cytosol] + H+ [cytosol]. deoxyadenosine transport in via proton symport reversible, encoded by unknown gene and DH49_RS09580. MetaNetX MNXR1406.
- D-alanine [extracellular space] + H+ [extracellular space] <=> D-alanine [cytosol] + H+ [cytosol]. D-Alanine Transport via Proton Symport, encoded by (DH49_RS15095 or DH49_RS05825) or DH49_RS13505 or ((DH49_RS15095 or DH49_RS05825) and unknown gene). MetaNetX MNXR97135.
- Deoxycytidine [extracellular space] + H+ [extracellular space] <=> Deoxycytidine [cytosol] + H+ [cytosol]. deoxycytidine transport in via proton symport reversible, encoded by DH49_RS09580. MetaNetX MNXR1480.
- ATP [cytosol] + Gemcitabine [extracellular space] + H2O [cytosol] => ADP [cytosol] + Gemcitabine [cytosol] + H+ [cytosol] + phosphate [cytosol]. Gemcitabine (2,2-difluorodeoxycytidine) Purine nucleoside ABC transporter, no gene assigned.
- 2,2-Difluorodeoxyuridine [cytosol] => 2,2-Difluorodeoxyuridine [extracellular space]. 2,2-Difluorodeoxyuridine export, no gene assigned.
- Deoxyguanosine [extracellular space] + H+ [extracellular space] => Deoxyguanosine [cytosol] + H+ [cytosol]. deoxyguanosine transport in via proton symport, encoded by DH49_RS09580. MetaNetX MNXR1529.
- Deoxyinosine [extracellular space] + H+ [extracellular space] => Deoxyinosine [cytosol] + H+ [cytosol]. deoxyinosine transport in via proton symport, encoded by DH49_RS09580. MetaNetX MNXR1603.
- ATP [cytosol] + 2-deoxy-D-ribose [extracellular space] + H2O [cytosol] => ADP [cytosol] + 2-deoxy-D-ribose [cytosol] + H+ [cytosol] + phosphate [cytosol]. Deoxyribose transport via ABC system, encoded by unknown genes and DH49_RS08295. MetaNetX MNXR53371.
- H+ [extracellular space] + D-serine [extracellular space] <=> H+ [cytosol] + D-serine [cytosol]. d_Serine transport via proton symport, encoded by DH49_RS05825 or DH49_RS15095. MetaNetX MNXR1803.
- Deoxyuridine [extracellular space] + H+ [extracellular space] => Deoxyuridine [cytosol] + H+ [cytosol]. deoxyuridine transport in via proton symport, encoded by DH49_RS09580. MetaNetX MNXR1815.
- H+ [extracellular space] + D-lactate [extracellular space] <=> H+ [cytosol] + D-lactate [cytosol]. D-Lactate Transport via Proton Symport, no gene assigned. MetaNetX MNXR97838.
- Ethanol [extracellular space] + H+ [extracellular space] <=> Ethanol [cytosol] + H+ [cytosol]. ethanol reversible transport via proton symport, no gene assigned.
- L-Fucose 1-phosphate [extracellular space] + 2 phosphate [cytosol] <=> L-Fucose 1-phosphate [cytosol] + 2 phosphate [extracellular space]. Fucose 1-phosphate transport via phosphate antiport, encoded by DH49_RS08060. MetaNetX MNXR2335.
- ATP [cytosol] + Fe2+ [extracellular space] + H2O [cytosol] => ADP [cytosol] + Fe2+ [cytosol] + H+ [cytosol] + phosphate [cytosol]. iron (II) transport via ABC system, encoded by DH49_RS06510 or DH49_RS06345. MetaNetX MNXR2211.
- ATP [cytosol] + Fe3+ [extracellular space] + H2O [cytosol] => ADP [cytosol] + Fe3+ [cytosol] + H+ [cytosol] + phosphate [cytosol]. iron (III) transport via ABC system (EC 3.6.3.30), no gene assigned. MetaNetX MNXR2227.
- Fe3+ [extracellular space] => Fe3+ [cytosol]. iron III transport, encoded by DH49_RS08670 and DH49_RS08665. MetaNetX MNXR2228.
- ATP [cytosol] + Ferrichrome [extracellular space] + H2O [cytosol] => ADP [cytosol] + Ferrichrome [cytosol] + H+ [cytosol] + phosphate [cytosol]. Ferrichrome transport via ABC module, encoded by (DH49_RS10635 and DH49_RS10630 and (DH49_RS10625 or DH49_RS10620)) or (unknown gene and DH49_RS10210 and unknown genes or (DH49_RS04560 and DH49_RS04565) or (DH49_RS04570 or DH49_RS07555 or DH49_RS11930). MetaNetX MNXR2233.
- ATP [cytosol] + 2 Citrate [extracellular space] + Fe3+ [extracellular space] + H2O [cytosol] => ADP [cytosol] + 2 Citrate [cytosol] + Fe3+ [cytosol] + H+ [cytosol] + phosphate [cytosol]. iron (III) dicitrate transport via ABC system, encoded by DH49_RS10020. MetaNetX MNXR2236.
- Formate [extracellular space] + H+ [extracellular space] <=> Formate [cytosol] + H+ [cytosol]. formate transport in via proton symport, encoded by DH49_RS05660 or DH49_RS08475. MetaNetX MNXR2278.
- D-Fructose [extracellular space] + Phosphoenolpyruvate [cytosol] => D-Fructose 1-phosphate [cytosol] + Pyruvate [cytosol]. D-fructose transport via PEP:Pyr PTS, encoded by DH49_RS10460 and DH49_RS10460 and DH49_RS10460 and unknown gene and DH49_RS12150. MetaNetX MNXR82881.
- D-Glucose 6-phosphate [extracellular space] + 2 phosphate [cytosol] => D-Glucose 6-phosphate [cytosol] + 2 phosphate [extracellular space]. Glucose-6-phosphate transport via phosphate antiport, encoded by DH49_RS08060. MetaNetX MNXR69086.
- galactitol [extracellular space] + Phosphoenolpyruvate [cytosol] => Galactitol 1-phosphate [cytosol] + Pyruvate [cytosol]. Galactitol transport via PEP:Pyr PTS, encoded by DH49_RS08175 and DH49_RS08180 and DH49_RS08185 and unknown gene and DH49_RS12150. MetaNetX MNXR2532.
- ATP [cytosol] + D-Galactose [extracellular space] + H2O [cytosol] => ADP [cytosol] + D-Galactose [cytosol] + H+ [cytosol] + phosphate [cytosol]. D-galactose transport via ABC system (EC 3.6.3.17), no gene assigned. MetaNetX MNXR50923.
- D-Glucosamine [extracellular space] + Phosphoenolpyruvate [cytosol] => D-Glucosamine 6-phosphate [cytosol] + Pyruvate [cytosol]. D-glucosamine transport via PEP:Pyr PTS, encoded by unknown gene and DH49_RS12150. MetaNetX MNXR2545.
- ATP [cytosol] + gamma-butyrobetaine [extracellular space] + H2O [cytosol] => ADP [cytosol] + gamma-butyrobetaine [cytosol] + H+ [cytosol] + phosphate [cytosol]. gbbtn[c] ABC transport, encoded by unknown genes and DH49_RS10565. MetaNetX MNXR93926.
- D-gluconate [extracellular space] + H+ [extracellular space] <=> D-gluconate [cytosol] + H+ [cytosol]. D-gluconate transport via proton symport, reversible, encoded by DH49_RS06125. MetaNetX MNXR2667.
- ATP [cytosol] + D-glucose [extracellular space] + H2O [cytosol] => ADP [cytosol] + D-glucose [cytosol] + H+ [cytosol] + phosphate [cytosol]. D-glucose transport via ABC system (EC 3.6.3.17), encoded by DH49_RS08020. MetaNetX MNXR93922.
- D-glucose [extracellular space] + Phosphoenolpyruvate [cytosol] => D-Glucose 6-phosphate [cytosol] + Pyruvate [cytosol]. D-glucose transport via PEP:Pyr PTS, encoded by ((DH49_RS13825 or DH49_RS07915 or DH49_RS06285) and (DH49_RS07915 or DH49_RS06285) and (DH49_RS06285 or DH49_RS07915)) or ((DH49_RS07915 or DH49_RS06285) and (DH49_RS06285 or DH49_RS13825 or DH49_RS07915) and (DH49_RS06285 or DH49_RS07915) and DH49_RS12150 and unknown gene) or (DH49_RS08160 and DH49_RS08160). MetaNetX MNXR93928.
- ATP [cytosol] + L-glutamine [extracellular space] + H2O [cytosol] => ADP [cytosol] + L-glutamine [cytosol] + H+ [cytosol] + phosphate [cytosol]. L-glutamine transport via ABC system (EC 3.6.3.21), encoded by 931444.3.2450_24.peg. MetaNetX MNXR2704.
- ATP [cytosol] + L-glutamate [extracellular space] + H2O [cytosol] => ADP [cytosol] + L-glutamate [cytosol] + H+ [cytosol] + phosphate [cytosol]. L-glutamate transport via ABC system (EC 3.6.3.21), encoded by DH49_RS16430. MetaNetX MNXR39726.
- L-glutamate [extracellular space] + H+ [extracellular space] <=> L-glutamate [cytosol] + H+ [cytosol]. L-glutamate transport via proton symport, reversible, encoded by DH49_RS05565. MetaNetX MNXR31615.
- ATP [cytosol] + Glycyl-L-asparagine [extracellular space] + H2O [cytosol] => ADP [cytosol] + Glycyl-L-asparagine [cytosol] + H+ [cytosol] + phosphate [cytosol]. Glycyl-L-asparagine transport via ABC system, encoded by (DH49_RS11725 or DH49_RS11705) or (DH49_RS11695 or DH49_RS11735) or (DH49_RS11720 or DH49_RS11700) or DH49_RS05965 or (DH49_RS11710 or DH49_RS08135 or DH49_RS11715). MetaNetX MNXR66738.
- ATP [cytosol] + Glycyl-L-aspartate [extracellular space] + H2O [cytosol] => ADP [cytosol] + Glycyl-L-aspartate [cytosol] + H+ [cytosol] + phosphate [cytosol]. Glycyl-L-aspartate transport via ABC system, encoded by (DH49_RS11725 or DH49_RS11705) or (DH49_RS11735 or DH49_RS11695) or (DH49_RS11700 or DH49_RS11720) or DH49_RS05965 or (DH49_RS11710 or DH49_RS11715 or DH49_RS08135). MetaNetX MNXR66732.
- ATP [cytosol] + glycine betaine [extracellular space] + H2O [cytosol] => ADP [cytosol] + glycine betaine [cytosol] + H+ [cytosol] + phosphate [cytosol]. Glycine betaine transport via ABC system, encoded by (unknown gene and DH49_RS10565 and unknown gene) or DH49_RS10565. MetaNetX MNXR2744.
- glycine betaine [extracellular space] + H+ [extracellular space] <=> glycine betaine [cytosol] + H+ [cytosol]. Glycine betaine transport via proton symport, reversible, encoded by DH49_RS04610 or DH49_RS13470. MetaNetX MNXR2745.
- Glycerol 3-phosphate [extracellular space] + H+ [extracellular space] => Glycerol 3-phosphate [cytosol] + H+ [cytosol]. glycerol-3-phosphate transport in via proton symport irreversible, encoded by DH49_RS08630.
- ATP [cytosol] + Gly-Cys [extracellular space] + H2O [cytosol] => ADP [cytosol] + Gly-Cys [cytosol] + H+ [cytosol] + phosphate [cytosol]. Gly-Cys ABC transporter, encoded by (DH49_RS11725 or DH49_RS11705) or (DH49_RS11735 or DH49_RS11695) or (DH49_RS11720 or DH49_RS11700) or DH49_RS05965 or (DH49_RS11715 or DH49_RS08135 or DH49_RS11710). MetaNetX MNXR29608.
- Glycerol [cytosol] <=> Glycerol [extracellular space]. Glycerol Transport via Channel, encoded by DH49_RS13210. MetaNetX MNXR100343.
- ATP [cytosol] + Glycyl-L-glutamine [extracellular space] + H2O [cytosol] => ADP [cytosol] + Glycyl-L-glutamine [cytosol] + H+ [cytosol] + phosphate [cytosol]. Glycyl-L-glutamine transport via ABC system, encoded by (DH49_RS11725 or DH49_RS11705) or (DH49_RS11735 or DH49_RS11695) or (DH49_RS11700 or DH49_RS11720) or DH49_RS05965 or (DH49_RS11710 or DH49_RS11715 or DH49_RS08135). MetaNetX MNXR66739.
- ATP [cytosol] + Glycyl-L-glutamate [extracellular space] + H2O [cytosol] => ADP [cytosol] + Glycyl-L-glutamate [cytosol] + H+ [cytosol] + phosphate [cytosol]. Glycyl-L-glutamate transport via ABC system, encoded by (DH49_RS11705 or DH49_RS11725) or (DH49_RS11695 or DH49_RS11735) or (DH49_RS11700 or DH49_RS11720) or DH49_RS05965 or (DH49_RS11715 or DH49_RS08135 or DH49_RS11710). MetaNetX MNXR66729.
- Glycylleucine [extracellular space] + H+ [extracellular space] => Glycylleucine [cytosol] + H+ [cytosol]. Transport of Glycylleucine by the Apical Pept1 Amino Acid Transporters, encoded by (DH49_RS11705 or DH49_RS11725) or (DH49_RS11695 or DH49_RS11735) or (DH49_RS11720 or DH49_RS11700) or DH49_RS05965 or (DH49_RS11710 or DH49_RS11715 or DH49_RS08135). MetaNetX MNXR100350.